Generic genome-scale metabolic model of Homo sapiens (QuantitativeBiology/ai-hackathon-humangem): Leukotriene metabolism (part 1 of 2)
Organism: Homo sapiens
170 reactions and 180 genes.

1. gamma-glutamyltransferase (leukotriene C4) (MAR01084), EC 2.3.2.2
   H+ + leukotriene C4 → 5-L-gamma-glutamyl + LTD4  (extracellular)
   Genes: GGT5 or GGT1 or GGTLC2 or GGT7 or GGTLC1 or GGT6
   Evidence: PMID 6122208

2. membrane dipeptidase (LTD4) (MAR01085), EC 3.4.13.19
   H2O + LTD4 → glycine + leukotriene E4  (extracellular)
   Genes: DPEP1 or DPEP2
   Evidence: PMID 3563417, 6293969

3. N-acetyl-LTE4 to leukotriene E4 conversion (MAR01088), EC 2.3.1.-
   CoA + H+ + N-acetyl-LTE4 ⇌ acetyl-CoA + leukotriene E4  (cytosol)
   Genes: LPCAT2 or NAT14 or SH3GLB1 or ZDHHC8 or NAA10 or ZDHHC15 or ZDHHC2 or NAT9 or NAA40 or LPCAT3 or NAA60 or MBOAT7 or PLAAT2 or ZDHHC4 or ESCO1 or LPCAT1 or ZDHHC7 or ZDHHC5 or ZDHHC1 or ZDHHC12 or ZDHHC3 or NAT16 or ESCO2 or LCLAT1 or ZDHHC14 or ZDHHC21 or ZDHHC13 or MBOAT4 or SATL1 or ZDHHC9 or ZDHHC11 or ZDHHC11B
   Evidence: PMID 9870464, 9755286, 10833489, 9526099

4. leukotriene E4 to 11-trans-LTE4 conversion (MAR01087)
   H+ + leukotriene E4 → 11-trans-LTE4  (cytosol)

5. N-acetyl-LTE4 to leukotriene E4 conversion (MAR01091), EC 2.3.1.-
   CoA + H+ + N-acetyl-LTE4 ⇌ acetyl-CoA + leukotriene E4  (nucleus)
   Genes: ZDHHC6 or LPCAT2 or NAT14 or SH3GLB1 or ZDHHC8 or NAA10 or PORCN or ZDHHC15 or PLA2G15 or ZDHHC2 or NAA60 or PLAAT2 or ESCO1 or MBOAT2 or NAT8 or LPCAT1 or ZDHHC7 or ZDHHC1 or ZDHHC3 or ZDHHC19 or NAT16 or MBOAT1 or ZDHHC24 or ZDHHC14 or ZDHHC21 or ZDHHC13 or ZDHHC22 or SATL1 or ZDHHC17 or ZDHHC9 or ZDHHC11 or ZDHHC11B or NAA80
   Evidence: PMID 9870464, 9755286, 10833489, 9526099

6. arachidonate 12-lipoxygenase (5,6-epoxytetraene) (MAR01093), EC 1.13.11.31, 1.13.11.34
   5,6-epoxytetraene + H2O + NADP+ ⇌ H+ + leukotriene A4 + NADPH + O2  (cytosol)
   Genes: ALOX5 or ALOX12
   Evidence: PMID 10224163, 9870464, 11323741

7. (7E,9E,11Z,14Z)-(5S,6S)-5,6-Epoxyicosa-7,9,11,14-tetraenoate hydrolase (MAR01080), EC 3.3.2.6, 3.4.11.6
   H2O + leukotriene A4 → leukotriene B4  (cytosol)
   Genes: LTA4H or RNPEP
   Evidence: PMID 6490615, 2995393

8. carbonyl reductase (NADPH) (leukotriene B4) (MAR01100), EC 1.1.1.184
   leukotriene B4 + NAD+ → 12-keto-LTB4 + H+ + NADH  (cytosol)
   Genes: DHRS4 or CBR1 or CBR3
   Evidence: PMID 9862787, 11368003, 9799565

9. leukotriene-B4 20-monooxygenase (12-keto-LTB4) (MAR01107), EC 1.14.14.94
   12-keto-LTB4 + H+ + NADPH + O2 → 12-oxo-20-hydroxy-LTB4 + H2O + NADP+  (cytosol)
   Genes: CYP4F11 or CYP4F22 or CYP4F2 or CYP4F8 or CYP4F3
   Evidence: PMID 9799565, 9862787, 11368003

10. leukotriene-B4 20-monooxygenase (12-oxo-20-hydroxy-LTB4) (MAR01109), EC 1.14.14.94
   12-oxo-20-hydroxy-LTB4 + H+ + NADPH + O2 → 12-oxo-20-dihydroxy-LTB4 + H2O + NADP+  (cytosol)
   Genes: CYP4F11 or CYP4F22 or CYP4F2 or CYP4F8 or CYP4F3
   Evidence: PMID 9799565, 9862787, 11368003

11. leukotriene-B4 20-monooxygenase (12-oxo-20-dihydroxy-LTB4) (MAR01111), EC 1.14.14.94
   12-oxo-20-dihydroxy-LTB4 + H+ + NADPH + O2 → 12-oxo-20-trihydroxy-LTB4 + H2O + NADP+  (cytosol)
   Genes: CYP4F11 or CYP4F22 or CYP4F2 or CYP4F8 or CYP4F3
   Evidence: PMID 9799565, 9862787, 11368003

12. 12-oxo-20-carboxy-LTB4 hydrolysis (MAR01114)
   12-oxo-20-carboxy-LTB4 + H+ + H2O ⇌ 12-oxo-20-trihydroxy-LTB4  (cytosol)
   Evidence: PMID 9799565, 9862787, 11368003

13. 12,20-dioxo-LTB4 hydrolysis (MAR01113)
   12,20-dioxo-LTB4 + H2O ⇌ 12-oxo-20-dihydroxy-LTB4  (cytosol)
   Evidence: PMID 9799565, 9862787, 11368003

14. glutathione transferase (12-keto-LTB4) (MAR01119), EC 2.5.1.18
   12-keto-LTB4 + GSH ⇌ 12-oxo-c-LTB3  (cytosol)
   Genes: MGST1 or GSTO2 or GSTP1 or MGST2 or GSTZ1 or GSTT2B or GSTM1 or GSTM5 or GSTM3 or MGST3 or GSTO1 or HPGDS or GSTM4 or GSTA4 or GSTA3 or GSTA5 or GSTK1 or GSTM2 or GSTA1 or GSTA2
   Evidence: PMID 8244977

15. carbonyl reductase (NADPH) (10,11-dihydro-12R-hydroxy-LTC4) (MAR01123), EC 1.1.1.184
   10,11-dihydro-12R-hydroxy-LTC4 + NADP+ ⇌ 12-oxo-c-LTB3 + H+ + NADPH  (cytosol)
   Genes: DHRS4 or CBR1 or CBR3
   Evidence: PMID 8244977

16. 12-keto-LTB4 reduction (MAR01228), EC 1.3.1.-
   12-keto-LTB4 + H+ + NADH → 10,11-dihydro-12-oxo-LTB4 + NAD+  (cytosol)
   Genes: PTGR1 or HSD17B12 or TECRL
   Evidence: PMID 9862787, 8244977

17. carbonyl reductase (NADPH) (10,11-dihydro-12-oxo-LTB4) (MAR01231), EC 1.1.1.184
   10,11-dihydro-12-oxo-LTB4 + H+ + NADPH → 10,11-dihydro-LTB4 + NADP+  (cytosol)
   Genes: DHRS4 or CBR1 or CBR3
   Evidence: PMID 9862787, 8244977

18. leukotriene-B4 20-monooxygenase (10,11-dihydro-LTB4) (MAR01234), EC 1.14.14.94
   10,11-dihydro-LTB4 + H+ + NADPH + O2 → 20-OH-10,11-dihydro-LTB4 + H2O + NADP+  (cytosol)
   Genes: CYP4F11 or CYP4F22 or CYP4F2 or CYP4F8 or CYP4F3
   Evidence: PMID 9862787, 8244977

19. leukotriene-B4 20-monooxygenase (20-OH-10,11-dihydro-LTB4) (MAR01236), EC 1.14.14.94
   20-OH-10,11-dihydro-LTB4 + H+ + NADPH + O2 → 10,11-dihydro-20-dihydroxy-LTB4 + H2O + NADP+  (cytosol)
   Genes: CYP4F11 or CYP4F22 or CYP4F2 or CYP4F8 or CYP4F3
   Evidence: PMID 9862787, 8244977

20. leukotriene-B4 20-monooxygenase (10,11-dihydro-20-dihydroxy-LTB4) (MAR01238), EC 1.14.14.94
   10,11-dihydro-20-dihydroxy-LTB4 + H+ + NADPH + O2 → 10,11-dihydro-20-trihydroxy-LTB4 + H2O + NADP+  (cytosol)
   Genes: CYP4F11 or CYP4F22 or CYP4F2 or CYP4F8 or CYP4F3
   Evidence: PMID 9862787, 8244977

21. 10,11-dihydro-20-trihydroxy-LTB4 to 20-COOH-10,11-dihydro-LTB4 conversion (MAR01241)
   10,11-dihydro-20-trihydroxy-LTB4 ⇌ 20-COOH-10,11-dihydro-LTB4 + H+ + H2O  (cytosol)

22. carbonyl reductase (NADPH) (20-COOH-10,11-dihydro-LTB4) (MAR01244), EC 1.1.1.184
   20-COOH-10,11-dihydro-LTB4 + NADP+ → 20-COOH-LTB4 + H+ + NADPH  (cytosol)
   Genes: DHRS4 or CBR1 or CBR3
   Evidence: PMID 9862787, 8847485

23. aldehyde dehydrogenase (NAD(+)) (20-COOH-LTB4) (MAR01132), EC 1.2.1.3
   20-COOH-LTB4 + 2 H+ + NADH ⇌ 20-oxo-LTB4 + H2O + NAD+  (cytosol)
   Genes: ALDH3A2 or ALDH2 or ALDH1B1 or ALDH9A1 or ALDH7A1
   Evidence: PMID 9799565, 9862787, 11368003

24. alcohol dehydrogenase (20-OH-LTB4) (MAR01129), EC 1.1.1.1
   20-OH-LTB4 + NAD+ ⇌ 20-oxo-LTB4 + H+ + NADH  (cytosol)
   Genes: ADHFE1 or ADH6 or ADH1A or ADH7 or ADH5 or ADH4 or ADH1C
   Evidence: PMID 9862787, 11368003, 9799565

25. long-chain-fatty-acid-CoA ligase (20-COOH-LTB4) (MAR01248), EC 6.2.1.3
   20-COOH-LTB4 + ATP + CoA → 20-CoA-20-oxo-LTB4 + AMP + PPi  (cytosol)
   Genes: ACSL4 or ACSBG1 or ACSL3 or ACSBG2 or SLC27A2 or ACSL1 or ACSL6 or ACSL5
   Evidence: PMID 9784915

26. long-chain-fatty-acid-CoA ligase (10,11-dihydro-LTB4) (MAR01263), EC 6.2.1.3
   10,11-dihydro-LTB4 + ATP + CoA → 10,11-dihydro-LTB4-CoA + AMP + PPi  (cytosol)
   Genes: ACSL4 or ACSBG1 or ACSL3 or ACSBG2 or SLC27A2 or ACSL1 or ACSL6 or ACSL5
   Evidence: PMID 9784915

27. 10,11-dihydro-12-epi-LTB4 to 10,11-dihydro-LTB4 conversion (MAR01285)
   10,11-dihydro-12-epi-LTB4 ⇌ 10,11-dihydro-LTB4  (cytosol)
   Evidence: PMID 9862787, 8244977

28. carbonyl reductase (NADPH) (10,11-dihydro-12-epi-LTB4) (MAR01280), EC 1.1.1.184
   10,11-dihydro-12-epi-LTB4 + NADP+ ⇌ 10,11-dihydro-12-oxo-LTB4 + H+ + NADPH  (cytosol)
   Genes: DHRS4 or CBR1 or CBR3

29. cytochrome P450 (leukotriene B4) (MAR01126), EC 1.14.14.94
   H+ + leukotriene B4 + NADPH + O2 → 20-OH-LTB4 + H2O + NADP+  (cytosol)
   Genes: CYP4F11 or CYP4F22 or CYP4F2 or CYP4F8 or CYP4F3

30. cytochrome P450 (20-OH-LTB4) (MAR01137), EC 1.14.14.94
   20-OH-LTB4 + H+ + NADPH + O2 → 20-dihydroxy-LTB4 + H2O + NADP+  (cytosol)
   Genes: CYP4F11 or CYP4F22 or CYP4F2 or CYP4F8 or CYP4F3
   Evidence: PMID 9799565, 9862787, 11368003

31. leukotriene-B4 20-monooxygenase (20-dihydroxy-LTB4) (MAR01139), EC 1.14.14.94
   20-dihydroxy-LTB4 + H+ + NADPH + O2 → 20-trihydroxy-LTB4 + H2O + NADP+  (cytosol)
   Genes: CYP4F11 or CYP4F22 or CYP4F2 or CYP4F8 or CYP4F3
   Evidence: PMID 9799565, 9862787, 11368003

32. leukotriene C4 synthase (GSH) (MAR01081), EC 4.4.1.20
   GSH + leukotriene A4 → leukotriene C4  (cytosol)
   Genes: LTC4S
   Evidence: PMID 8052639, 7937884

33. leukotriene-C4 hydrolase (MAR04796), EC 2.3.2.2
   H2O + leukotriene C4 → glutamate + LTD4  (cytosol)
   Genes: GGT5 or GGT1 or GGTLC2 or GGT7 or GGT6 or GGTLC3
   Evidence: PMID 1968061

34. leukotriene A4 hydrolysis (MAR01092)
   H2O + leukotriene A4 → 12-epi-LTB4  (cytosol)

35. arachidonate 12-lipoxygenase (leukotriene A4) (MAR01096), EC 1.13.11.31, 1.13.11.34
   H+ + leukotriene A4 + NADPH + O2 → 5,6-epoxytetraene + H2O + NADP+  (nucleus)
   Genes: ALOX5 or ALOX12
   Evidence: PMID 10224163, 9870464, 11323741

36. 13,14-dihydro-15-oxo-lipoxin A4 oxidation (MAR01098), EC 1.1.1.-
   13,14-dihydro-15-oxo-lipoxin A4 + NADP+ ⇌ 15-oxo-lipoxin A4 + H+ + NADPH  (cytosol)
   Genes: HSD3B7 or DHRS2 or HTATIP2 or MDH1B or RDH12 or CBR4 or CTBP1 or BDH2 or HSD11B1L or SDR9C7 or SDR16C5 or SDR42E2 or SDR42E1 or WWOX or AKR1C1 or ADH5 or AKR1B10 or HSD17B11 or AKR1C4 or HSD17B8 or AKR1B15 or RDH14
   Evidence: PMID 10837478

37. 15-hydroxyprostaglandin dehydrogenase (15-oxo-lipoxin A4) (MAR01097), EC 1.1.1.141
   15-oxo-lipoxin A4 + H+ + NADH ⇌ lipoxin A4 + NAD+  (cytosol)
   Genes: HPGD

38. 15-hydroxyprostaglandin dehydrogenase (13,14-dihydro-15-oxo-lipoxin A4) (MAR01099), EC 1.1.1.141
   13,14-dihydro-15-oxo-lipoxin A4 + H+ + NADPH ⇌ 13,14-dihydro-lipoxin A4 + NADP+  (cytosol)
   Genes: HPGD

39. carbonyl reductase (NADPH) (leukotriene B4) (MAR01101), EC 1.1.1.184
   leukotriene B4 + NAD+ → 12-keto-LTB4 + H+ + NADH  (mitochondria)
   Genes: DHRS4 or CBR3
   Evidence: PMID 9862787, 11368003, 9799565

40. glutathione transferase (12-keto-LTB4) (MAR01120), EC 2.5.1.18
   12-keto-LTB4 + GSH ⇌ 12-oxo-c-LTB3  (mitochondria)
   Genes: MGST1 or GSTO2 or GSTP1 or MGST2 or GSTZ1 or GSTT2B or GSTM1 or GSTM5 or GSTM3 or MGST3 or PTGES or GSTO1 or HPGDS or GSTM4 or GSTA4 or GSTA3 or GSTA5 or GSTK1 or GSTM2 or GSTA1 or GSTA2
   Evidence: PMID 8244977

41. carbonyl reductase (NADPH) (10,11-dihydro-12R-hydroxy-LTC4) (MAR01124), EC 1.1.1.184
   10,11-dihydro-12R-hydroxy-LTC4 + NADP+ ⇌ 12-oxo-c-LTB3 + H+ + NADPH  (mitochondria)
   Genes: DHRS4 or CBR1 or CBR3
   Evidence: PMID 8244977

42. 12-keto-LTB4 reduction (MAR01229), EC 1.3.1.-
   12-keto-LTB4 + H+ + NADH → 10,11-dihydro-12-oxo-LTB4 + NAD+  (mitochondria)
   Genes: PTGR1 or HSD17B12 or TECRL
   Evidence: PMID 9862787, 8244977

43. carbonyl reductase (NADPH) (10,11-dihydro-12-oxo-LTB4) (MAR01232), EC 1.1.1.184
   10,11-dihydro-12-oxo-LTB4 + H+ + NADPH → 10,11-dihydro-LTB4 + NADP+  (mitochondria)
   Genes: DHRS4 or CBR1 or CBR3
   Evidence: PMID 9862787, 8244977

44. long-chain-fatty-acid-CoA ligase (10,11-dihydro-LTB4) (MAR01264), EC 6.2.1.3
   10,11-dihydro-LTB4 + ATP + CoA → 10,11-dihydro-LTB4-CoA + AMP + PPi  (mitochondria)
   Genes: ACSL4 or ACSBG1 or ACSL3 or ACSBG2 or SLC27A2 or ACSL1 or ACSL6 or ACSL5
   Evidence: PMID 9784915

45. acyl-CoA oxidase (10,11-dihydro-LTB4-CoA) (MAR01270), EC 1.3.3.6
   10,11-dihydro-LTB4-CoA + O2 → 5(S),12(R)-dihydroxy-eicosa-2,8-trans-6,14-cis-tetraenoyl-CoA + H2O2  (mitochondria)
   Genes: ACADVL or ACADL or ACAD9
   Evidence: PMID 11368003, 9862787

46. hydroxyacyl-CoA dehydrogenase trifunctional multienzyme complex (MAR01272), EC 4.2.1.17
   5(S),12(R)-dihydroxy-eicosa-2,8-trans-6,14-cis-tetraenoyl-CoA + H2O → 3(S),5(S),12(R)-trihydroxy-eicosa-8-trans-6,14-cis-trienoyl-CoA  (mitochondria)
   Genes: HADHA
   Evidence: PMID 11368003, 9862787

47. 3-hydroxyacyl-CoA dehydrogenase (MAR01274), EC 1.1.1.35, 1.1.1.211
   3(S),5(S),12(R)-trihydroxy-eicosa-8-trans-6,14-cis-trienoyl-CoA + NAD+ → 3-oxo-5(S),12(R)-dihydroxy-eicosa-8-trans-6,14-cis-trienoyl-CoA + H+ + NADH  (mitochondria)
   Genes: HSD17B10 and HADHA and HADH
   Evidence: PMID 11368003, 9862787

48. acetyl-CoA C-acyltransferase (MAR01276), EC 2.3.1.16, 1.1.1.211
   3-oxo-5(S),12(R)-dihydroxy-eicosa-8-trans-6,14-cis-trienoyl-CoA + CoA → 3(S),10(R)-OH-octadeca-6-trans-4,12-cis-trienoyl-CoA + acetyl-CoA  (mitochondria)
   Genes: HADHA and HADHB and ACAA2
   Evidence: PMID 9862787, 11368003

49. palmitoyl-CoA hydrolase (3(S),10(R)-OH-octadeca-6-trans-4,12-cis-trienoyl-CoA) (MAR01278), EC 3.1.2.2
   3(S),10(R)-OH-octadeca-6-trans-4,12-cis-trienoyl-CoA + H2O → 3(S),10(R)-OH-octadeca-6-trans-4,12-cis-trienoate + CoA + H+  (mitochondria)
   Genes: ACOT7 or ACOT2 or BAAT or ACOT4 or ACOT1 or ACOT6
   Evidence: PMID 11673457

50. carbonyl reductase (NADPH) (10,11-dihydro-12-epi-LTB4) (MAR01281), EC 1.1.1.184
   10,11-dihydro-12-epi-LTB4 + NADP+ ⇌ 10,11-dihydro-12-oxo-LTB4 + H+ + NADPH  (mitochondria)
   Genes: DHRS4 or CBR1 or CBR3

51. carbonyl reductase (NADPH) (leukotriene B4) (MAR01102), EC 1.1.1.184
   leukotriene B4 + NADP+ → 12-keto-LTB4 + H+ + NADPH  (mitochondria)
   Genes: DHRS4 or CBR1 or CBR3
   Evidence: PMID 7929234, 1326548

52. carbonyl reductase (NADPH) (leukotriene B4) (MAR01103), EC 1.1.1.184
   leukotriene B4 + NAD+ → 12-keto-LTB4 + H+ + NADH  (endoplasmic reticulum)
   Genes: DHRS4 or CBR3
   Evidence: PMID 9862787, 11368003, 9799565

53. leukotriene-B4 20-monooxygenase (12-keto-LTB4) (MAR01108), EC 1.14.14.94
   12-keto-LTB4 + H+ + NADPH + O2 → 12-oxo-20-hydroxy-LTB4 + H2O + NADP+  (endoplasmic reticulum)
   Genes: CYP4F11 or CYP4F22 or CYP4F2 or CYP4F8 or CYP4F3
   Evidence: PMID 9799565, 9862787, 11368003

54. leukotriene-B4 20-monooxygenase (12-oxo-20-hydroxy-LTB4) (MAR01110), EC 1.14.14.94
   12-oxo-20-hydroxy-LTB4 + H+ + NADPH + O2 → 12-oxo-20-dihydroxy-LTB4 + H2O + NADP+  (endoplasmic reticulum)
   Genes: CYP4F11 or CYP4F22 or CYP4F2 or CYP4F8 or CYP4F3
   Evidence: PMID 9799565, 9862787, 11368003

55. leukotriene-B4 20-monooxygenase (12-oxo-20-dihydroxy-LTB4) (MAR01112), EC 1.14.14.94
   12-oxo-20-dihydroxy-LTB4 + H+ + NADPH + O2 → 12-oxo-20-trihydroxy-LTB4 + H2O + NADP+  (endoplasmic reticulum)
   Genes: CYP4F11 or CYP4F22 or CYP4F2 or CYP4F8 or CYP4F3
   Evidence: PMID 9799565, 9862787, 11368003

56. 12-oxo-20-carboxy-LTB4 hydrolysis (MAR01115)
   12-oxo-20-carboxy-LTB4 + H+ + H2O ⇌ 12-oxo-20-trihydroxy-LTB4  (endoplasmic reticulum)
   Evidence: PMID 9799565, 9862787, 11368003

57. glutathione transferase (12-keto-LTB4) (MAR01121), EC 2.5.1.18
   12-keto-LTB4 + GSH ⇌ 12-oxo-c-LTB3  (endoplasmic reticulum)
   Genes: MGST1 or GSTO2 or GSTP1 or MGST2 or GSTZ1 or GSTT2B or GSTM1 or GSTM5 or GSTM3 or MGST3 or PTGES or GSTO1 or HPGDS or GSTM4 or GSTA4 or GSTA3 or GSTA5 or GSTK1 or GSTM2 or GSTA1 or GSTA2
   Evidence: PMID 8244977

58. carbonyl reductase (NADPH) (leukotriene B4) (MAR01105), EC 1.1.1.184
   leukotriene B4 + NADP+ → 12-keto-LTB4 + H+ + NADPH  (peroxisome)
   Genes: DHRS4 or CBR1 or CBR3
   Evidence: PMID 7929234, 1326548

59. glutathione transferase (12-keto-LTB4) (MAR01122), EC 2.5.1.18
   12-keto-LTB4 + GSH ⇌ 12-oxo-c-LTB3  (peroxisome)
   Genes: MGST1 or GSTO2 or GSTP1 or MGST2 or GSTZ1 or GSTT2B or GSTM1 or GSTM5 or GSTM3 or MGST3 or PTGES or GSTO1 or HPGDS or GSTM4 or GSTA4 or GSTA3 or GSTA5 or GSTK1 or GSTM2 or GSTA1 or GSTA2
   Evidence: PMID 8244977

60. carbonyl reductase (NADPH) (10,11-dihydro-12R-hydroxy-LTC4) (MAR01125), EC 1.1.1.184
   10,11-dihydro-12R-hydroxy-LTC4 + NADP+ ⇌ 12-oxo-c-LTB3 + H+ + NADPH  (peroxisome)
   Genes: DHRS4 or CBR1 or CBR3
   Evidence: PMID 8244977

61. 12-keto-LTB4 reduction (MAR01230), EC 1.3.1.-
   12-keto-LTB4 + H+ + NADH → 10,11-dihydro-12-oxo-LTB4 + NAD+  (peroxisome)
   Genes: PTGR1 or HSD17B12 or TECRL
   Evidence: PMID 9862787, 8244977

62. carbonyl reductase (NADPH) (10,11-dihydro-12-oxo-LTB4) (MAR01233), EC 1.1.1.184
   10,11-dihydro-12-oxo-LTB4 + H+ + NADPH → 10,11-dihydro-LTB4 + NADP+  (peroxisome)
   Genes: DHRS4 or CBR1 or CBR3
   Evidence: PMID 9862787, 8244977

63. long-chain-fatty-acid-CoA ligase (10,11-dihydro-LTB4) (MAR01266), EC 6.2.1.3
   10,11-dihydro-LTB4 + ATP + CoA → 10,11-dihydro-LTB4-CoA + AMP + PPi  (peroxisome)
   Genes: ACSL4 or ACSBG1 or ACSL3 or ACSBG2 or SLC27A2 or ACSL1 or ACSL6 or ACSL5
   Evidence: PMID 9784915

64. acyl-CoA oxidase (10,11-dihydro-LTB4-CoA) (MAR01271), EC 1.3.3.6
   10,11-dihydro-LTB4-CoA + FAD → 5(S),12(R)-dihydroxy-eicosa-2,8-trans-6,14-cis-tetraenoyl-CoA + FADH2  (peroxisome)
   Genes: ACOX3 or ACOX1
   Evidence: PMID 11368003, 9862787

65. enoyl-CoA hydratase (MAR01273), EC 4.2.1.17
   5(S),12(R)-dihydroxy-eicosa-2,8-trans-6,14-cis-tetraenoyl-CoA + H2O → 3(S),5(S),12(R)-trihydroxy-eicosa-8-trans-6,14-cis-trienoyl-CoA  (peroxisome)
   Genes: HADHA and EHHADH and ECI1 and ECI2
   Evidence: PMID 11368003, 9862787

66. 3-hydroxyacyl-CoA dehydrogenase (MAR01275), EC 1.1.1.35, 1.1.1.211
   3(S),5(S),12(R)-trihydroxy-eicosa-8-trans-6,14-cis-trienoyl-CoA + NAD+ → 3-oxo-5(S),12(R)-dihydroxy-eicosa-8-trans-6,14-cis-trienoyl-CoA + H+ + NADH  (peroxisome)
   Genes: ACAA1 and EHHADH and HSD17B4
   Evidence: PMID 11368003, 9862787

67. acetyl-CoA C-acyltransferase (MAR01277), EC 2.3.1.16
   3-oxo-5(S),12(R)-dihydroxy-eicosa-8-trans-6,14-cis-trienoyl-CoA + CoA → 3(S),10(R)-OH-octadeca-6-trans-4,12-cis-trienoyl-CoA + acetyl-CoA  (peroxisome)
   Genes: ACAA1 and MYO5B
   Evidence: PMID 9862787, 11368003

68. palmitoyl-CoA hydrolase (3(S),10(R)-OH-octadeca-6-trans-4,12-cis-trienoyl-CoA) (MAR01279), EC 3.1.2.2
   3(S),10(R)-OH-octadeca-6-trans-4,12-cis-trienoyl-CoA + H2O → 3(S),10(R)-OH-octadeca-6-trans-4,12-cis-trienoate + CoA + H+  (peroxisome)
   Genes: ACOT7 or ACOT2 or BAAT or ACOT4 or ACOT1 or ACOT6
   Evidence: PMID 11673457

69. carbonyl reductase (NADPH) (10,11-dihydro-12-epi-LTB4) (MAR01282), EC 1.1.1.184
   10,11-dihydro-12-epi-LTB4 + NADP+ ⇌ 10,11-dihydro-12-oxo-LTB4 + H+ + NADPH  (peroxisome)
   Genes: DHRS4 or CBR1 or CBR3

70. carbonyl reductase (NADPH) (leukotriene B4) (MAR01106), EC 1.1.1.184
   leukotriene B4 + NAD+ → 12-keto-LTB4 + H+ + NADH  (peroxisome)
   Genes: DHRS4 or CBR3
   Evidence: PMID 9862787, 11368003, 9799565

71. carbonyl reductase (NADPH) (12-oxo-10,11-dihydro-20-COOH-LTB4) (MAR01116), EC 1.1.1.184
   12-oxo-10,11-dihydro-20-COOH-LTB4 + NADP+ ⇌ 12-oxo-20-carboxy-LTB4 + H+ + NADPH  (cytosol)
   Genes: DHRS4 or CBR1 or CBR3
   Evidence: PMID 8244977, 9862787

72. carbonyl reductase (NADPH) (12-oxo-10,11-dihydro-20-COOH-LTB4) (MAR01117), EC 1.1.1.184
   12-oxo-10,11-dihydro-20-COOH-LTB4 + NADP+ ⇌ 12-oxo-20-carboxy-LTB4 + H+ + NADPH  (endoplasmic reticulum)
   Genes: DHRS4 or CBR1 or CBR3
   Evidence: PMID 8244977, 9862787

73. cytochrome P450 (leukotriene B4) (MAR01127), EC 1.14.14.94
   H+ + leukotriene B4 + NADPH + O2 → 20-OH-LTB4 + H2O + NADP+  (mitochondria)
   Genes: CYP4F11 or CYP4F22 or CYP4F2 or CYP4F8 or CYP4F3

74. alcohol dehydrogenase (20-OH-LTB4) (MAR01130), EC 1.1.1.1
   20-OH-LTB4 + NAD+ ⇌ 20-oxo-LTB4 + H+ + NADH  (mitochondria)
   Genes: ADHFE1 or ADH6 or ADH1A or ADH7 or ADH5 or ADH4 or ADH1C
   Evidence: PMID 9862787, 11368003, 9799565

75. aldehyde dehydrogenase (NAD(+)) (20-COOH-LTB4) (MAR01133), EC 1.2.1.3
   20-COOH-LTB4 + 2 H+ + NADH ⇌ 20-oxo-LTB4 + H2O + NAD+  (mitochondria)
   Genes: ALDH3A2 or ALDH2 or ALDH1B1 or ALDH9A1 or ALDH7A1
   Evidence: PMID 9799565, 9862787, 11368003

76. cytochrome P450 (leukotriene B4) (MAR01128), EC 1.14.14.94
   H+ + leukotriene B4 + NADPH + O2 → 20-OH-LTB4 + H2O + NADP+  (endoplasmic reticulum)
   Genes: CYP4F11 or CYP4F22 or CYP4F2 or CYP4F8 or CYP4F3

77. alcohol dehydrogenase (20-OH-LTB4) (MAR01131), EC 1.1.1.1
   20-OH-LTB4 + NAD+ ⇌ 20-oxo-LTB4 + H+ + NADH  (endoplasmic reticulum)
   Genes: ADH6 or ADH1A or ADH7 or ADH5 or ADH4 or ADH1C
   Evidence: PMID 9862787, 11368003, 9799565

78. aldehyde dehydrogenase (NAD(+)) (20-COOH-LTB4) (MAR01134), EC 1.2.1.3
   20-COOH-LTB4 + 2 H+ + NADH ⇌ 20-oxo-LTB4 + H2O + NAD+  (endoplasmic reticulum)
   Genes: ALDH3A2 or ALDH2 or ALDH1B1 or ALDH9A1 or ALDH7A1
   Evidence: PMID 9799565, 9862787, 11368003

79. 20-dihydroxy-LTB4 to 20-oxo-LTB4 conversion (MAR01136)
   20-dihydroxy-LTB4 ⇌ 20-oxo-LTB4 + H2O  (endoplasmic reticulum)
   Evidence: PMID 9799565, 9862787, 11368003

80. cytochrome P450 (20-OH-LTB4) (MAR01138), EC 1.14.14.94
   20-OH-LTB4 + H+ + NADPH + O2 → 20-dihydroxy-LTB4 + H2O + NADP+  (endoplasmic reticulum)
   Genes: CYP4F11 or CYP4F22 or CYP4F2 or CYP4F8 or CYP4F3
   Evidence: PMID 9799565, 9862787, 11368003

81. leukotriene-B4 20-monooxygenase (20-dihydroxy-LTB4) (MAR01140), EC 1.14.14.94
   20-dihydroxy-LTB4 + H+ + NADPH + O2 → 20-trihydroxy-LTB4 + H2O + NADP+  (endoplasmic reticulum)
   Genes: CYP4F11 or CYP4F22 or CYP4F2 or CYP4F8 or CYP4F3
   Evidence: PMID 9799565, 9862787, 11368003

82. 20-COOH-LTB4 hydrolysis (MAR01142)
   20-COOH-LTB4 + H+ + H2O ⇌ 20-trihydroxy-LTB4  (endoplasmic reticulum)
   Evidence: PMID 9799565, 9862787, 11368003

83. carbonyl reductase (NADPH) (5-oxo-6-trans-LTB4) (MAR01146), EC 1.1.1.184
   5-oxo-6-trans-LTB4 + H+ + NADPH ⇌ 6-trans-LTB4 + NADP+  (cytosol)
   Genes: DHRS4 or CBR1 or CBR3
   Evidence: PMID 9694844

84. carbonyl reductase (NADPH) (5-oxo-6-trans-LTB4) (MAR01147), EC 1.1.1.184
   5-oxo-6-trans-LTB4 + H+ + NADPH ⇌ 6-trans-LTB4 + NADP+  (mitochondria)
   Genes: DHRS4 or CBR1 or CBR3
   Evidence: PMID 9694844

85. carbonyl reductase (NADPH) (5-oxo-6-trans-LTB4) (MAR01148), EC 1.1.1.184
   5-oxo-6-trans-LTB4 + H+ + NADPH ⇌ 6-trans-LTB4 + NADP+  (peroxisome)
   Genes: DHRS4 or CBR1 or CBR3
   Evidence: PMID 9694844

86. cytochrome P450 (5-oxo-6-trans-LTB4) (MAR01149)
   5-oxo-6-trans-LTB4 + H+ + NADPH ⇌ 6,7-dihydro-5-oxo-LTB4 + NADP+  (cytosol)
   Genes: CYP3A43 or CYP2D6 or CYP3A5 or CYP2E1 or CYP2J2 or CYP1B1 or CYP2C9 or CYP2C8 or CYP1A1 or CYP1A2 or CYP4B1 or CYP2U1 or CYP3A4 or CYP3A7 or CYP2S1 or CYP4F11 or CYP4Z1 or CYP4F12 or CYP2B6 or CYP2F1 or CYP2A13 or CYP2A7 or CYP2A6

87. unspecific monooxygenase (6,7-dihydro-5-oxo-LTB4) (MAR01153), EC 1.14.14.1
   6,7-dihydro-5-oxo-LTB4 + H+ + NADPH ⇌ 6,7-dihydro-LTB4 + NADP+  (cytosol)
   Genes: CYP3A43 or CYP2D6 or CYP3A5 or CYP2C18 or CYP2E1 or CYP2J2 or CYP1B1 or CYP2C9 or CYP2C8 or CYP1A1 or CYP1A2 or CYP4B1 or CYP2U1 or CYP3A4 or CYP3A7 or CYP2C19 or CYP2S1 or CYP4F11 or CYP4F8 or CYP2B6 or CYP2F1 or CYP2A13 or CYP2A7 or CYP2A6
   Evidence: PMID 9694844

88. long-chain-fatty-acid-CoA ligase (6,7-dihydro-5-oxo-LTB4) (MAR01157), EC 6.2.1.3
   6,7-dihydro-5-oxo-LTB4 + ATP + CoA → 5-oxo-12(R)-hydroxy-eicosa-(8E,10E,14Z)-trienoyl-CoA + AMP + PPi  (cytosol)
   Genes: ACSL4 or ACSBG1 or ACSL3 or ACSBG2 or SLC27A2 or ACSL1 or ACSL6 or ACSL5
   Evidence: PMID 9784915

89. cytochrome P450 (5-oxo-6-trans-LTB4) (MAR01150)
   5-oxo-6-trans-LTB4 + H+ + NADPH ⇌ 6,7-dihydro-5-oxo-LTB4 + NADP+  (mitochondria)
   Genes: CYP3A43 or CYP2C18 or CYP2E1 or CYP2J2 or CYP1B1 or CYP2C9 or CYP2C8 or CYP1A1 or CYP1A2 or CYP4B1 or CYP2U1 or CYP3A4 or CYP3A7 or CYP2S1 or CYP4F11 or CYP4Z1 or CYP4F12 or CYP4F8 or CYP2B6 or CYP2F1 or CYP2A13 or CYP2A7 or CYP2A6